# Phosphotransferase system (PTS) - Pseudoalteromonas sp. MM1
KEGG pathway psmm02060
Organism: Pseudoalteromonas sp. MM1 (Prokaryotes > Bacteria > other Gammaproteobacteria > Pseudoalteromonas)
Projected from a reference pathway through KEGG orthologs, so not all of it need apply to this organism.
Class: Environmental Information Processing > Membrane transport

Interactions and regulation (reference wiring, genes placed by orthology)
  D-Glucose is linked to PspMM1_14160 [crr] (relation type not given).
  PspMM1_14160 [crr] is linked to D-Glucose 6-phosphate (relation type not given).
  Maltose/D-Glucose is linked to PspMM1_14160 [crr] (relation type not given).
  PspMM1_14160 [crr] is linked to Maltose 6'-phosphate/D-Glucose 6-phosphate (relation type not given).
  ptsP activates npr by phosphorylation.
  npr activates ptsN by phosphorylation.
  Arbutin/Salicin/Cellobiose is linked to PspMM1_14160 [crr] (relation type not given).
  PspMM1_14160 [crr] is linked to Arbutin 6-phosphate/Salicin 6-phosphate/6-Phospho-beta-D-glucosyl-(1,4)-D-glucose (relation type not given).
  Nitrogen is linked to ptsN (relation type not given).
  alpha,alpha-Trehalose is linked to PspMM1_14160 [crr] (relation type not given).
  PspMM1_14160 [crr] is linked to alpha,alpha'-Trehalose 6-phosphate (relation type not given).
  N-Acetylmuramate is linked to PspMM1_14160 [crr] (relation type not given).
  PspMM1_14160 [crr] is linked to N-Acetylmuramic acid 6-phosphate (relation type not given).

Genes
  PspMM1_14160: hypothetical protein [K02777; EC 2.7.1.-]
  ptsP (PspMM1_23960): phosphoenolpyruvate--protein phosphotransferase [K08484; EC 2.7.3.9]
  npr (PspMM1_27530): phosphocarrier protein NPr [K08485]
  ptsN (PspMM1_27510): PTS IIA-like nitrogen-regulatory protein PtsN [K02806; EC 2.7.1.-]
